Streptomycin biosynthesis in Clostridium acetobutylicum (strain EA 2018)
Subsystem of Path2Models BMID000000142529, a genome-scale metabolic model of Clostridium acetobutylicum (strain EA 2018). It holds 6 reactions and 8 genes.
The model assigns no subsystems; reactions are grouped by the KEGG pathway of their KEGG reaction, so a group may be only a fragment of its pathway. Arrows are two-way because the pipeline did not curate directions.

1. ATP:D-glucose 6-phosphotransferase (MNXR2720_i), EC 2.7.1.1, 2.7.1.2
   H(+) + beta-D-glucose 6-phosphate(2-) + ADP <=> ATP + D-glucopyranose  (intracellular)
   Genes: CEA_G2622

2. dTDP-6-deoxy-L-talose:NADP+ 4-oxidoreductase (MNXR19172_i), EC 1.1.1.133, 1.1.1.134
   H(+) + dTDP-4-dehydro-6-deoxy-L-mannose(2-) + NADPH <=> NADP(+) + dTDP-6-deoxy-beta-L-mannose  (intracellular)
   Genes: CEA_G0531 or CEA_G2330 or CEA_P0121

3. dTDP-4-dehydro-6-deoxy-D-glucose 3,5-epimerase (MNXR20325_i), EC 5.1.3.13
   dTDP-4-dehydro-6-deoxy-L-mannose(2-) <=> dTDP-4-dehydro-6-deoxy-alpha-D-glucose  (intracellular)
   Genes: CEA_G2345

4. dTDPglucose 4,6-hydro-lyase (MNXR5009_i), EC 4.2.1.46
   H2O + dTDP-4-dehydro-6-deoxy-alpha-D-glucose <=> dTDP-alpha-D-glucose  (intracellular)
   Genes: CEA_G2346

5. dTTP:alpha-D-glucose-1-phosphate thymidylyltransferase (MNXR31449_i), EC 2.7.7.24, 2.7.7.33
   H(+) + diphosphate(3-) + dTDP-alpha-D-glucose <=> H(+) + dTTP(3-) + alpha-D-glucose 1-phosphate(2-)  (intracellular)
   Genes: CEA_G2347

6. alpha-D-Glucose 1-phosphate 1,6-phosphomutase (MNXR53829_i), EC 5.4.2.2, 5.4.2.5
   beta-D-glucose 6-phosphate(2-) <=> alpha-D-glucose 1-phosphate(2-)  (intracellular)
   Genes: CEA_G2351